m9-EX_fer_e:2.91Context_Model (extrevaro/e-merlin): Xenobiotic tolerance
Organism: Pseudomonas putida KT2440
7 reactions and 10 genes.
The model file names no subsystems; reactions are grouped by the subsystem or pathway that their identifiers have in BiGG, VMH, KEGG or MetaCyc, so a group may be only a fragment of its pathway.

- N 2 methyl 3 5 dinitrophenyl 4 methyl 3 5 dinitroaniline [cytosol] + H+ [periplasm] → N 2 methyl 3 5 dinitrophenyl 4 methyl 3 5 dinitroaniline [extracellular space] + H+ [cytosol]. N  2 methyl 3 5 dinitrophenyl  4 methyl 3 5 dinitroaniline extrusion pump, encoded by PP_3425 and PP_3426 and PP_3427.
- H+ + 2 Nicotinamide adenine dinucleotide phosphate - reduced + 2 4 6 Trinitrotoluene → 4 Hydroxylamino 2 6 dinitrotoluene + H2O + 2 Nicotinamide adenine dinucleotide phosphate in the cytosol. TNT nitroreductase 4 Hydroxylamino 2 6 dinitrotoluene, encoded by PP_0920 or PP_1254 or PP_1478 or PP_2486 or PP_2489 or PP_2490 or PP_3173.
- H+ + 2 Nicotinamide adenine dinucleotide phosphate - reduced + 2 4 6 Trinitrotoluene → 2 Hydroxylamino 4 6 dinitrotoluene + H2O + 2 Nicotinamide adenine dinucleotide phosphate in the cytosol. TNT nitroreductase 2 Hydroxylamino 4 6 dinitrotoluene, encoded by PP_0920 or PP_1254 or PP_1478 or PP_2486 or PP_2489 or PP_3173.
- H+ + Nicotinamide adenine dinucleotide phosphate - reduced + 2 2 4 6 Trinitrotoluene → Nicotinamide adenine dinucleotide phosphate + 2 2 4 6 Trinitrotoluene Meisenheimer monohydride complex in the cytosol. TNT nitroreductase Meisenheimer monohydride complex forming, encoded by PP_0920.
- H+ + Nicotinamide adenine dinucleotide phosphate - reduced + 2 2 4 6 Trinitrotoluene Meisenheimer monohydride complex → Nicotinamide adenine dinucleotide phosphate + 2 2 4 6 trinitrotoluene Meisenheimer dihydride complex in the cytosol. TNT nitroreductase Meisenheimer dihydride complex forming, encoded by PP_0920.
- H+ [periplasm] + 2 4 6 Trinitrotoluene [cytosol] → H+ [cytosol] + 2 4 6 Trinitrotoluene [extracellular space]. 2 4 6 trinitrotoluene extrusion pump, encoded by PP_3425 and PP_3426 and PP_3427.
- N N bis 3 5 dinitrotolyl amine [cytosol] + H+ [periplasm] → N N bis 3 5 dinitrotolyl amine [extracellular space] + H+ [cytosol]. N N bis 3 5 dinitrotolyl  amine extrusion pump, encoded by PP_3425 and PP_3426 and PP_3427.

Genes: PP_3425, PP_3426, PP_3427, PP_0920, PP_1254, PP_1478, PP_2486, PP_2489, PP_2490, PP_3173